One subsystem of lane122s000600_bin.1.s (franciscozorrilla/soil_auxo), a genome-scale metabolic model of an organism or community that the file does not name: 5 reactions and 5 genes.
The model file names no subsystems; reactions are grouped by the subsystem or pathway that their identifiers have in BiGG, VMH, KEGG or MetaCyc, so a group may be only a fragment of its pathway.

reaction | equation | compartment | EC | gene rule | PMID
Dihydroxy acid dehydratase  2 3 dihydroxy 3 methylpentanoate | (R)-2,3-Dihydroxy-3-methylpentanoate -> R 2 Oxo 3 methylpentanoate + H2O | cytosol | - | NODE_15_length_61357_cov_5_709628_1 | -
Isoleucine dehydrogenase | H2O + L-Isoleucine + NAD+ <-> R 2 Oxo 3 methylpentanoate + H+ + NADH + Ammonium | cytosol | 1.4.1.20, 1.4.1.9 | NODE_10_length_214145_cov_5_728166_33 | -
Imidazole glycerol 3 phosphate synthase | L-Glutamine + 5-[(5-phospho-1-deoxyribulos-1-ylamino)methylideneamino]-1-(5-phosphoribosyl)imidazole-4-carboxamide -> 5-Amino-1-(5-Phospho-D-ribosyl)imidazole-4-carboxamide + D-erythro-1-(Imidazol-4-yl)glycerol 3-phosphate + L-Glutamate + H+ | cytosol | 2.4.2.-, 4.1.3.- | NODE_5_length_295374_cov_5_771803_225 | -
Ornithine carbamoyltransferase | Carbamoyl phosphate + L Ornithine <-> L-Citrulline + H+ + Phosphate | cytosol | 2.1.3.3 | NODE_4_length_334280_cov_5_907137_285 | -
Tryptophanase  L cysteine | L-Cysteine + H2O -> Hydrogen sulfide + Ammonium + Pyruvate | cytosol | 4.4.1.1, 4.4.1.28, 4.4.1.8 | NODE_4_length_334280_cov_5_907137_163 | -

Genes: NODE_15_length_61357_cov_5_709628_1, NODE_5_length_295374_cov_5_771803_225, NODE_10_length_214145_cov_5_728166_33, NODE_4_length_334280_cov_5_907137_285, NODE_4_length_334280_cov_5_907137_163

Subsystem: Amino acids and related molecules